One subsystem of KBase model GCF_000184705.1, a genome-scale metabolic model of Thermaerobacter marianensis DSM 12885: 55 reactions and 61 genes.
The model file names no subsystems; reactions are grouped by the subsystem or pathway that their identifiers have in BiGG, VMH, KEGG or MetaCyc, so a group may be only a fragment of its pathway.

- H2O [cytosol] + ATP [cytosol] + L-methionine R-oxide [extracellular space] => ADP [cytosol] + Phosphate [cytosol] + H+ [cytosol] + L-methionine R-oxide [cytosol]. L-methionine R-oxide transport via ABC system, encoded by TMAR_RS02935 and TMAR_RS02940.
- H2O [cytosol] + ATP [cytosol] + Pb [cytosol] => ADP [cytosol] + Phosphate [cytosol] + H+ [cytosol] + Pb [extracellular space]. Lead (Pb+2) ABC transporter, encoded by TMAR_RS10195 and TMAR_RS08015 and TMAR_RS07915 and TMAR_RS03110 and TMAR_RS08120 and TMAR_RS08030.
- Glycine [extracellular space] + H+ [extracellular space] <=> Glycine [cytosol] + H+ [cytosol]. glycine transport in/out via proton symport (EC 2.A.3.1.-), encoded by TMAR_RS11125.
- H2O [cytosol] + ATP [cytosol] + L-alanylglycine [extracellular space] => ADP [cytosol] + Phosphate [cytosol] + H+ [cytosol] + L-alanylglycine [cytosol]. oligopeptide-transporting ATPase (EC 3.6.3.23, 3.A.1.5.-), encoded by (TMAR_RS06820 and TMAR_RS01570 and TMAR_RS09020 and TMAR_RS07465 and TMAR_RS03525 and TMAR_RS01595 and TMAR_RS08610) or (TMAR_RS08615 and TMAR_RS01560 and TMAR_RS03515) or (TMAR_RS07460 and TMAR_RS06825 and TMAR_RS01565 and TMAR_RS03520 and TMAR_RS09675 and TMAR_RS09025 and TMAR_RS01590) or TMAR_RS06815 or (TMAR_RS03505 and TMAR_RS09040 and TMAR_RS08625 and TMAR_RS01645 and TMAR_RS01575 and TMAR_RS09690 and TMAR_RS01550).
- H2O [cytosol] + ATP [cytosol] + ala-L-Thr-L [extracellular space] => ADP [cytosol] + Phosphate [cytosol] + H+ [cytosol] + ala-L-Thr-L [cytosol]. Dipeptide transport via ABC system (ala-thr) (EC 3.A.1.5.-), encoded by (TMAR_RS06820 and TMAR_RS01570 and TMAR_RS09020 and TMAR_RS07465 and TMAR_RS03525 and TMAR_RS01595 and TMAR_RS08610) or (TMAR_RS08615 and TMAR_RS01560 and TMAR_RS03515) or (TMAR_RS07460 and TMAR_RS06825 and TMAR_RS01565 and TMAR_RS03520 and TMAR_RS09675 and TMAR_RS09025 and TMAR_RS01590) or TMAR_RS06815 or (TMAR_RS09040 and TMAR_RS03505 and TMAR_RS08625 and TMAR_RS01645 and TMAR_RS01575 and TMAR_RS09690 and TMAR_RS01550).
- H2O [cytosol] + ATP [cytosol] + ala-L-glu-L [extracellular space] => ADP [cytosol] + Phosphate [cytosol] + H+ [cytosol] + ala-L-glu-L [cytosol]. Dipeptide transport via ABC system (ala-glu) (EC 3.A.1.5.-), encoded by (TMAR_RS06820 and TMAR_RS01570 and TMAR_RS09020 and TMAR_RS07465 and TMAR_RS03525 and TMAR_RS01595 and TMAR_RS08610) or (TMAR_RS08615 and TMAR_RS01560 and TMAR_RS03515) or (TMAR_RS06825 and TMAR_RS07460 and TMAR_RS01565 and TMAR_RS03520 and TMAR_RS09675 and TMAR_RS09025 and TMAR_RS01590) or TMAR_RS06815 or (TMAR_RS09040 and TMAR_RS03505 and TMAR_RS08625 and TMAR_RS01645 and TMAR_RS01575 and TMAR_RS09690 and TMAR_RS01550).
- Phosphoenolpyruvate [cytosol] + Salicin [extracellular space] <=> Pyruvate [cytosol] + Salicin-6P [cytosol]. salicin transport via PEP:Pyr PTS, encoded by TMAR_RS10115.
- H2O [cytosol] + ATP [cytosol] + LACT [extracellular space] => ADP [cytosol] + Phosphate [cytosol] + H+ [cytosol] + LACT [cytosol]. ATP phosphohydrolase (disaccharide-importing) (EC 3.6.3.18), encoded by TMAR_RS07785.
- H+ [extracellular space] + L-Leucine [extracellular space] <=> H+ [cytosol] + L-Leucine [cytosol]. Branched chain amino acid:H+ symporter (Leucine), encoded by TMAR_RS06995.
- H+ [extracellular space] + chromate [cytosol] <=> H+ [cytosol] + chromate [extracellular space]. chromate transport out via proton antiport (EC 2.A.51.-.-), encoded by TMAR_RS03735.
- H2O [cytosol] + ATP [cytosol] + Cys-Gly [extracellular space] => ADP [cytosol] + Phosphate [cytosol] + H+ [cytosol] + Cys-Gly [cytosol]. oligopeptide-transporting ATPase (EC 3.6.3.23, 3.A.1.5.-), encoded by (TMAR_RS06820 and TMAR_RS01570 and TMAR_RS09020 and TMAR_RS07465 and TMAR_RS03525 and TMAR_RS01595 and TMAR_RS08610) or (TMAR_RS08615 and TMAR_RS01560 and TMAR_RS03515) or (TMAR_RS07460 and TMAR_RS06825 and TMAR_RS01565 and TMAR_RS03520 and TMAR_RS09675 and TMAR_RS09025 and TMAR_RS01590) or TMAR_RS06815 or (TMAR_RS09040 and TMAR_RS03505 and TMAR_RS08625 and TMAR_RS01645 and TMAR_RS01575 and TMAR_RS09690 and TMAR_RS01550).
- NH3 [extracellular space] <=> NH3 [cytosol]. Ammonia transport via diffusion, encoded by TMAR_RS03225.
- H2O [cytosol] + ATP [cytosol] + Gly-Met [extracellular space] => ADP [cytosol] + Phosphate [cytosol] + H+ [cytosol] + Gly-Met [cytosol]. oligopeptide-transporting ATPase (EC 3.6.3.23, 3.A.1.5.-), encoded by (TMAR_RS06820 and TMAR_RS01570 and TMAR_RS09020 and TMAR_RS07465 and TMAR_RS03525 and TMAR_RS01595 and TMAR_RS08610) or (TMAR_RS03515 and TMAR_RS01560 and TMAR_RS08615) or (TMAR_RS06825 and TMAR_RS07460 and TMAR_RS01565 and TMAR_RS03520 and TMAR_RS09675 and TMAR_RS09025 and TMAR_RS01590) or TMAR_RS06815 or (TMAR_RS03505 and TMAR_RS09040 and TMAR_RS08625 and TMAR_RS01645 and TMAR_RS01575 and TMAR_RS09690 and TMAR_RS01550).
- 0.5 O2 [cytosol] + 2.5 H+ [cytosol] + Ubiquinol-8 [cytosol] => H2O [cytosol] + 2.5 H+ [extracellular space] + Ubiquinone-8 [cytosol]. cytochrome oxidase bo3 (ubiquinol-8: 2.5 protons), encoded by (TMAR_RS03775 and TMAR_RS03770) or TMAR_RS00660 or TMAR_RS01735.
- H2O [cytosol] + ATP [cytosol] + ala-L-asp-L [extracellular space] => ADP [cytosol] + Phosphate [cytosol] + H+ [cytosol] + ala-L-asp-L [cytosol]. oligopeptide-transporting ATPase (EC 3.6.3.23, 3.A.1.5.-), encoded by (TMAR_RS06820 and TMAR_RS01570 and TMAR_RS09020 and TMAR_RS07465 and TMAR_RS03525 and TMAR_RS01595 and TMAR_RS08610) or (TMAR_RS01560 and TMAR_RS08615 and TMAR_RS03515) or (TMAR_RS07460 and TMAR_RS06825 and TMAR_RS01565 and TMAR_RS03520 and TMAR_RS09675 and TMAR_RS09025 and TMAR_RS01590) or TMAR_RS06815 or (TMAR_RS03505 and TMAR_RS09040 and TMAR_RS08625 and TMAR_RS01645 and TMAR_RS01575 and TMAR_RS09690 and TMAR_RS01550).
- H+ [extracellular space] + L-Isoleucine [extracellular space] <=> H+ [cytosol] + L-Isoleucine [cytosol]. Branched chain amino acid:H+ symporter (Isoleucine), encoded by TMAR_RS06995.
- H2O [cytosol] + ATP [cytosol] + Gly-Phe [extracellular space] => ADP [cytosol] + Phosphate [cytosol] + H+ [cytosol] + Gly-Phe [cytosol]. Gly-Phe ABC transporters (EC 3.A.1.5.-), encoded by (TMAR_RS06820 and TMAR_RS01570 and TMAR_RS09020 and TMAR_RS07465 and TMAR_RS03525 and TMAR_RS01595 and TMAR_RS08610) or (TMAR_RS01560 and TMAR_RS08615 and TMAR_RS03515) or (TMAR_RS06825 and TMAR_RS07460 and TMAR_RS01565 and TMAR_RS03520 and TMAR_RS09675 and TMAR_RS09025 and TMAR_RS01590) or TMAR_RS06815 or (TMAR_RS03505 and TMAR_RS09040 and TMAR_RS08625 and TMAR_RS01645 and TMAR_RS01575 and TMAR_RS09690 and TMAR_RS01550).
- H+ [extracellular space] + D-Serine [extracellular space] <=> H+ [cytosol] + D-Serine [cytosol]. D-serine transport via proton symport (EC 2.A.3.1.-), encoded by TMAR_RS11125.
- L-Serine [extracellular space] + H+ [extracellular space] <=> L-Serine [cytosol] + H+ [cytosol]. SERt2 (EC 2.A.42.-.-), encoded by TMAR_RS11125.
- H2O [cytosol] + ATP [cytosol] + Gly-Cys [extracellular space] => ADP [cytosol] + Phosphate [cytosol] + H+ [cytosol] + Gly-Cys [cytosol]. Gly-Cys ABC transporters (EC 3.A.1.5.-), encoded by (TMAR_RS06820 and TMAR_RS01570 and TMAR_RS09020 and TMAR_RS07465 and TMAR_RS03525 and TMAR_RS01595 and TMAR_RS08610) or (TMAR_RS03515 and TMAR_RS01560 and TMAR_RS08615) or (TMAR_RS06825 and TMAR_RS07460 and TMAR_RS01565 and TMAR_RS03520 and TMAR_RS09675 and TMAR_RS09025 and TMAR_RS01590) or TMAR_RS06815 or (TMAR_RS09040 and TMAR_RS03505 and TMAR_RS08625 and TMAR_RS01645 and TMAR_RS01575 and TMAR_RS09690 and TMAR_RS01550).
- H2O [cytosol] + ATP [cytosol] + Gly-Gln [extracellular space] => ADP [cytosol] + Phosphate [cytosol] + H+ [cytosol] + Gly-Gln [cytosol]. oligopeptide-transporting ATPase (EC 3.6.3.23, 3.A.1.5.-), encoded by (TMAR_RS06820 and TMAR_RS01570 and TMAR_RS09020 and TMAR_RS07465 and TMAR_RS03525 and TMAR_RS01595 and TMAR_RS08610) or (TMAR_RS01560 and TMAR_RS08615 and TMAR_RS03515) or (TMAR_RS06825 and TMAR_RS07460 and TMAR_RS01565 and TMAR_RS03520 and TMAR_RS09675 and TMAR_RS09025 and TMAR_RS01590) or TMAR_RS06815 or (TMAR_RS03505 and TMAR_RS09040 and TMAR_RS08625 and TMAR_RS01645 and TMAR_RS01575 and TMAR_RS09690 and TMAR_RS01550).
- H+ [extracellular space] + Allantoin [extracellular space] <=> H+ [cytosol] + Allantoin [cytosol]. allantoin transport in via proton symport, encoded by TMAR_RS09330.
- H+ [extracellular space] + Riboflavin [extracellular space] <=> H+ [cytosol] + Riboflavin [cytosol]. riboflavin transport in via proton symport, encoded by TMAR_RS08445.
- H2O [cytosol] + ATP [cytosol] + Vitamin B12r [extracellular space] => ADP [cytosol] + Phosphate [cytosol] + H+ [cytosol] + Vitamin B12r [cytosol]. ATP phosphohydrolase (vitamin B12-importing) (EC 3.6.3.33), encoded by TMAR_RS06635 and TMAR_RS07180.
- H+ [extracellular space] + D-Alanine [extracellular space] <=> H+ [cytosol] + D-Alanine [cytosol]. D-alanine transport via proton symport (EC 2.A.3.1.-), encoded by TMAR_RS11125 or TMAR_RS11125.
- H+ [extracellular space] + Cytosine [extracellular space] <=> H+ [cytosol] + Cytosine [cytosol]. cytosine transport in via proton symport, encoded by TMAR_RS07500 or TMAR_RS09330.
- H+ [extracellular space] + Thiamin [extracellular space] <=> H+ [cytosol] + Thiamin [cytosol]. Thiamine transporter, encoded by TMAR_RS09330.
- H2O [cytosol] + ATP [cytosol] + Gly-Tyr [extracellular space] => ADP [cytosol] + Phosphate [cytosol] + H+ [cytosol] + Gly-Tyr [cytosol]. Gly-Try ABC transporters (EC 3.A.1.5.-), encoded by (TMAR_RS06820 and TMAR_RS01570 and TMAR_RS09020 and TMAR_RS07465 and TMAR_RS03525 and TMAR_RS01595 and TMAR_RS08610) or (TMAR_RS08615 and TMAR_RS01560 and TMAR_RS03515) or (TMAR_RS07460 and TMAR_RS06825 and TMAR_RS01565 and TMAR_RS03520 and TMAR_RS09675 and TMAR_RS09025 and TMAR_RS01590) or TMAR_RS06815 or (TMAR_RS03505 and TMAR_RS09040 and TMAR_RS08625 and TMAR_RS01645 and TMAR_RS01575 and TMAR_RS09690 and TMAR_RS01550).
- H+ [cytosol] + Na+ [extracellular space] <=> H+ [extracellular space] + Na+ [cytosol]. Proton sodium antiport, encoded by TMAR_RS10745 or TMAR_RS10750 or TMAR_RS10750.
- Co2+ [cytosol] <=> Co2+ [extracellular space]. cobalt transport in/out via permease (no H+), encoded by TMAR_RS10715.
- H2O [cytosol] + ATP [cytosol] + L-Methionine S-oxide [extracellular space] => ADP [cytosol] + Phosphate [cytosol] + H+ [cytosol] + L-Methionine S-oxide [cytosol]. L-methionine S-oxide transport via ABC system, encoded by TMAR_RS02935 and TMAR_RS02940.
- Cl- [cytosol] <=> Cl- [extracellular space]. chlorideion transport out via diffusion, encoded by TMAR_RS02415.
- H2O [cytosol] + ATP [cytosol] + Ala-Leu [extracellular space] => ADP [cytosol] + Phosphate [cytosol] + H+ [cytosol] + Ala-Leu [cytosol]. oligopeptide-transporting ATPase (EC 3.6.3.23, 3.A.1.5.-), encoded by (TMAR_RS06820 and TMAR_RS01570 and TMAR_RS09020 and TMAR_RS07465 and TMAR_RS03525 and TMAR_RS01595 and TMAR_RS08610) or (TMAR_RS03515 and TMAR_RS01560 and TMAR_RS08615) or (TMAR_RS06825 and TMAR_RS07460 and TMAR_RS01565 and TMAR_RS03520 and TMAR_RS09675 and TMAR_RS09025 and TMAR_RS01590) or TMAR_RS06815 or (TMAR_RS09040 and TMAR_RS03505 and TMAR_RS08625 and TMAR_RS01645 and TMAR_RS01575 and TMAR_RS09690 and TMAR_RS01550).
- H2O [cytosol] + ATP [cytosol] + gly-asp-L [extracellular space] => ADP [cytosol] + Phosphate [cytosol] + H+ [cytosol] + gly-asp-L [cytosol]. oligopeptide-transporting ATPase (EC 3.6.3.23), encoded by (TMAR_RS06820 and TMAR_RS01570 and TMAR_RS09020 and TMAR_RS07465 and TMAR_RS03525 and TMAR_RS01595 and TMAR_RS08610) or (TMAR_RS03515 and TMAR_RS01560 and TMAR_RS08615) or (TMAR_RS07460 and TMAR_RS06825 and TMAR_RS01565 and TMAR_RS03520 and TMAR_RS09675 and TMAR_RS09025 and TMAR_RS01590) or TMAR_RS06815 or (TMAR_RS09040 and TMAR_RS03505 and TMAR_RS08625 and TMAR_RS01645 and TMAR_RS01575 and TMAR_RS09690 and TMAR_RS01550).
- H+ [extracellular space] + HYXN [extracellular space] <=> H+ [cytosol] + HYXN [cytosol]. Hypoxanthine ion-coupled transport, encoded by TMAR_RS04050.
- H2O [cytosol] + ATP [cytosol] + gly-pro-L [extracellular space] => ADP [cytosol] + Phosphate [cytosol] + H+ [cytosol] + gly-pro-L [cytosol]. Dipeptide transport via ABC system (gly-pro-L) (EC 3.A.1.5.-), encoded by (TMAR_RS06820 and TMAR_RS01570 and TMAR_RS09020 and TMAR_RS07465 and TMAR_RS03525 and TMAR_RS01595 and TMAR_RS08610) or (TMAR_RS01560 and TMAR_RS08615 and TMAR_RS03515) or (TMAR_RS06825 and TMAR_RS07460 and TMAR_RS01565 and TMAR_RS03520 and TMAR_RS09675 and TMAR_RS09025 and TMAR_RS01590) or TMAR_RS06815 or (TMAR_RS09040 and TMAR_RS03505 and TMAR_RS08625 and TMAR_RS01645 and TMAR_RS01575 and TMAR_RS09690 and TMAR_RS01550).
- 0.5 O2 [cytosol] + 6 H+ [cytosol] + 2 Cytochrome c2+ [cytosol] <=> H2O [cytosol] + 4 H+ [extracellular space] + 2 Cytochrome c3+ [cytosol]. cytochrome-c oxidase (H+/e- = 2) (EC 1.9.3.1), encoded by TMAR_RS02120 and TMAR_RS08095 and TMAR_RS08090 and TMAR_RS08085.
- H2O [cytosol] + ATP [cytosol] + Gly-Leu [extracellular space] => ADP [cytosol] + Phosphate [cytosol] + H+ [cytosol] + Gly-Leu [cytosol]. Gly-Leu ABC transporters (EC 3.A.1.5.-), encoded by (TMAR_RS06820 and TMAR_RS01570 and TMAR_RS09020 and TMAR_RS07465 and TMAR_RS03525 and TMAR_RS01595 and TMAR_RS08610) or (TMAR_RS03515 and TMAR_RS01560 and TMAR_RS08615) or (TMAR_RS07460 and TMAR_RS06825 and TMAR_RS01565 and TMAR_RS03520 and TMAR_RS09675 and TMAR_RS09025 and TMAR_RS01590) or TMAR_RS06815 or (TMAR_RS09040 and TMAR_RS03505 and TMAR_RS08625 and TMAR_RS01645 and TMAR_RS01575 and TMAR_RS09690 and TMAR_RS01550).
- H2O [cytosol] + ATP [cytosol] + BIOT [extracellular space] => ADP [cytosol] + Phosphate [cytosol] + H+ [cytosol] + BIOT [cytosol]. Biotin ABC transporter, encoded by TMAR_RS02755.
- H2O [cytosol] + ATP [cytosol] + Mn2+ [extracellular space] => ADP [cytosol] + Phosphate [cytosol] + Mn2+ [cytosol] + H+ [cytosol]. ABC-type manganese permease complex (EC 3.6.3.35, 3.A.1.15.-, 7.2.2.c), encoded by TMAR_RS09805 and TMAR_RS09810.
- O2 [extracellular space] <=> O2 [cytosol]. O2 transport via diffusion, no gene assigned.
- H2O [cytosol] + ATP [cytosol] + Vitamin B12 [extracellular space] => ADP [cytosol] + Phosphate [cytosol] + H+ [cytosol] + Vitamin B12 [cytosol]. Vitamin ABC transport, encoded by TMAR_RS06635 and TMAR_RS07180.
- H2O [cytosol] + ATP [cytosol] + gly-glu-L [extracellular space] => ADP [cytosol] + Phosphate [cytosol] + H+ [cytosol] + gly-glu-L [cytosol]. Dipeptide transport via ABC system (gly-glu), encoded by (TMAR_RS06820 and TMAR_RS01570 and TMAR_RS09020 and TMAR_RS07465 and TMAR_RS03525 and TMAR_RS01595 and TMAR_RS08610) or (TMAR_RS01560 and TMAR_RS08615 and TMAR_RS03515) or (TMAR_RS07460 and TMAR_RS06825 and TMAR_RS01565 and TMAR_RS03520 and TMAR_RS09675 and TMAR_RS09025 and TMAR_RS01590) or TMAR_RS06815 or (TMAR_RS03505 and TMAR_RS09040 and TMAR_RS08625 and TMAR_RS01645 and TMAR_RS01575 and TMAR_RS09690 and TMAR_RS01550).
- H+ [extracellular space] + L-Valine [extracellular space] <=> H+ [cytosol] + L-Valine [cytosol]. L-valine transport in via proton symport, encoded by TMAR_RS06995.
- H2O [cytosol] + ATP [cytosol] + Ala-Gln [extracellular space] => ADP [cytosol] + Phosphate [cytosol] + H+ [cytosol] + Ala-Gln [cytosol]. oligopeptide-transporting ATPase (EC 3.6.3.23, 3.A.1.5.-), encoded by (TMAR_RS06820 and TMAR_RS01570 and TMAR_RS09020 and TMAR_RS07465 and TMAR_RS03525 and TMAR_RS01595 and TMAR_RS08610) or (TMAR_RS01560 and TMAR_RS08615 and TMAR_RS03515) or (TMAR_RS06825 and TMAR_RS07460 and TMAR_RS01565 and TMAR_RS03520 and TMAR_RS09675 and TMAR_RS09025 and TMAR_RS01590) or TMAR_RS06815 or (TMAR_RS03505 and TMAR_RS09040 and TMAR_RS08625 and TMAR_RS01645 and TMAR_RS01575 and TMAR_RS09690 and TMAR_RS01550).
- H+ [extracellular space] + Uracil [extracellular space] <=> H+ [cytosol] + Uracil [cytosol]. Uracil permease (EC 2.A.40.-.-), encoded by TMAR_RS09330 or TMAR_RS07485.
- H2O [cytosol] + ATP [cytosol] + met-L-ala-L [extracellular space] => ADP [cytosol] + Phosphate [cytosol] + H+ [cytosol] + met-L-ala-L [cytosol]. Dipeptide transport via ABC system (met-ala) (EC 3.A.1.5.-), encoded by (TMAR_RS06820 and TMAR_RS01570 and TMAR_RS09020 and TMAR_RS07465 and TMAR_RS03525 and TMAR_RS01595 and TMAR_RS08610) or (TMAR_RS03515 and TMAR_RS01560 and TMAR_RS08615) or (TMAR_RS06825 and TMAR_RS07460 and TMAR_RS01565 and TMAR_RS03520 and TMAR_RS09675 and TMAR_RS09025 and TMAR_RS01590) or TMAR_RS06815 or (TMAR_RS03505 and TMAR_RS09040 and TMAR_RS08625 and TMAR_RS01645 and TMAR_RS01575 and TMAR_RS09690 and TMAR_RS01550).
- H2O [cytosol] + ATP [cytosol] + gly-asn-L [extracellular space] => ADP [cytosol] + Phosphate [cytosol] + H+ [cytosol] + gly-asn-L [cytosol]. Dipeptide transport via ABC system (gly-asn) (EC 3.A.1.5.-), encoded by (TMAR_RS06820 and TMAR_RS01570 and TMAR_RS09020 and TMAR_RS07465 and TMAR_RS03525 and TMAR_RS01595 and TMAR_RS08610) or (TMAR_RS08615 and TMAR_RS01560 and TMAR_RS03515) or (TMAR_RS06825 and TMAR_RS07460 and TMAR_RS01565 and TMAR_RS03520 and TMAR_RS09675 and TMAR_RS09025 and TMAR_RS01590) or TMAR_RS06815 or (TMAR_RS09040 and TMAR_RS03505 and TMAR_RS08625 and TMAR_RS01645 and TMAR_RS01575 and TMAR_RS09690 and TMAR_RS01550).
- H2O [cytosol] + ATP [cytosol] + Ala-His [extracellular space] => ADP [cytosol] + Phosphate [cytosol] + H+ [cytosol] + Ala-His [cytosol]. oligopeptide-transporting ATPase (EC 3.6.3.23, 3.A.1.5.-), encoded by (TMAR_RS06820 and TMAR_RS01570 and TMAR_RS09020 and TMAR_RS07465 and TMAR_RS03525 and TMAR_RS01595 and TMAR_RS08610) or (TMAR_RS03515 and TMAR_RS01560 and TMAR_RS08615) or (TMAR_RS06825 and TMAR_RS07460 and TMAR_RS01565 and TMAR_RS03520 and TMAR_RS09675 and TMAR_RS09025 and TMAR_RS01590) or TMAR_RS06815 or (TMAR_RS09040 and TMAR_RS03505 and TMAR_RS08625 and TMAR_RS01645 and TMAR_RS01575 and TMAR_RS09690 and TMAR_RS01550).
- CO2 [extracellular space] <=> CO2 [cytosol]. CO2 transporter via diffusion, no gene assigned.
- Sulfate [extracellular space] + H+ [extracellular space] => Sulfate [cytosol] + H+ [cytosol]. sulfate transport in via proton symport (EC 2.A.53.-.-), no gene assigned.
- H2O [cytosol] + ATP [cytosol] + Cu2+ [extracellular space] => ADP [cytosol] + Phosphate [cytosol] + Cu2+ [cytosol] + H+ [cytosol]. Copper transport via ABC system, encoded by TMAR_RS10195 and TMAR_RS08015 and TMAR_RS07915 and TMAR_RS03110 and TMAR_RS08120 and TMAR_RS08030.
- H2O [cytosol] + ATP [cytosol] + Cu2+ [cytosol] => ADP [cytosol] + Phosphate [cytosol] + Cu2+ [extracellular space] + H+ [cytosol]. Copper-transporting ATPase (EC 3.6.3.-, 3.6.3.4, 3.A.3.-.-), encoded by TMAR_RS10195 and TMAR_RS08015 and TMAR_RS07915 and TMAR_RS03110 and TMAR_RS08120 and TMAR_RS08030.
- H2O [cytosol] + ATP [cytosol] + Mg [extracellular space] => ADP [cytosol] + Phosphate [cytosol] + H+ [cytosol] + Mg [cytosol]. Mg2+-importing ATPase (EC 3.6.3.2, 7.2.2.m), no gene assigned.
- Mg [cytosol] <=> Mg [extracellular space]. magnesium transport in/out via permease (no H+) (EC 1.A.35.-.-), encoded by TMAR_RS10715.

Subsystem: Transport